AGORA2 Escherichia coli B185, a genome-scale metabolic model of Escherichia coli B185: subsystems with one or two reactions

1. 2-Isopentenyl-diphosphate:ATP delta2-isopentenyltransferase
   ATP + Dimethylallyl diphosphate + H+ <-> Isopentenyladenosine-5-triphosphate + Diphosphate  (cytosol)
   Genes: ECDG_RS07335 or WP_000764731.1
2. 2-Isopentenyl-diphosphate:ADP delta2-isopentenyltransferase
   ADP + Dimethylallyl diphosphate + H+ <-> Isopnetenyladenosine-5-diphosphate + Diphosphate  (cytosol)
   Genes: ECDG_RS07335 or WP_000764731.1
Subsystem: Zeatin biosynthesis

1. (3S)-3-Hydroxyacyl-CoA:NAD+ oxidoreductase
   (Hydroxymethylphenyl)succinyl-CoA + NAD+ <-> Benzoylsuccinyl-CoA + H+ + NADH  (cytosol)
   Genes: ECDG_RS12115 or ECDG_RS03915
2. 4-Carboxymethyl-4-methylbut-2-en-1,4-olide methylmutase
   4-Methylmuconolactone <-> 3-Methylmuconolactone  (cytosol)
   Genes: WP_001295318.1
Subsystem: Toluene degradation

1. 3-Hydroxypropionyl-CoA hydro-lyase
   3-hydroxypropanoyl-CoA(4-) <-> H2O + acryloyl-CoA(4-)  (cytosol)
   Genes: (ECDG_RS03915 or ECDG_RS12115) or (WP_001069467.1 or ECDG_RS14420)
Subsystem: Carbon fixation pathways in prokaryotes

1. 2-Aminobut-2-enoate aminohydrolase (spontaneous)
   2-Aminobut-2-enoate + H2O <-> 2-Oxobutanoate + Ammonium  (cytosol)
   Genes: ECDG_RS14090
Subsystem: Glycine, serine and threonine metabolism

1. biuret amidohydrolase
   Biuret + H2O <-> Allophanate + Ammonium  (cytosol)
   Genes: WP_000114984.1 or ECDG_RS06875
2. Biuret amidohydrolase
   Biuret + H2O + H+ <-> CO2 + Ammonium + Urea  (cytosol)
   Genes: WP_000114984.1 or ECDG_RS06875
Subsystem: Atrazine degradation

1. Benzamide diffusion extracellular to periplasm
   Benzamide [extracellular space] <-> Benzamide [periplasm]
Subsystem: Transport, extracellular

1. (3S)-citryl-CoA oxaloacetate-lyase (acetyl-CoA-forming)
   (3S)-Citryl-CoA <-> Acetyl-CoA + H+ + Oxaloacetate  (cytosol)
   Genes: ECDG_RS18120 or WP_000478692.1
Subsystem: C5-branched dibasic acid metabolism

1. Cytochrome c peroxidase, EC 1.11.1.5
   2 Ferrocytochrome C + Hydrogen peroxide + 2 H+ -> 2 Ferricytochrome c + 2 H2O  (cytosol)
   Genes: WP_000784821.1
2. Inorganic Diphosphatase, EC 3.6.1.1
   H2O + Diphosphate -> H+ + 2 phosphate  (cytosol)
   Genes: WP_000055072.1 or ECDG_RS01875
Subsystem: Oxidative phosphorylation

1. isochorismatase, EC 3.3.2.1
   H2O + Isochorismate -> 2,3-Dihydro-2,3-dihydroxybenzoate + Pyruvate  (cytosol)
   Genes: ECDG_RS20645 or WP_001007133.1
2. 2,3-dihydro-2,3-dihydroxybenzoate dehydrogenase, EC 1.3.1.28
   2,3-Dihydro-2,3-dihydroxybenzoate + NAD+ <-> 2,3-Dihydroxybenzoate + H+ + NADH  (cytosol)
   Genes: ECDG_RS20640
Subsystem: Biosynthesis of siderophore group nonribosomal peptides

1. CDP-4-dehydro-3,6-dideoxy-D-glucose:NAD+ 3-oxydoreductase
   CDP-4-dehydro-3-6-dideoxy-D-glucose + H2O + NAD+ <-> CDP-4-dehydro-6-deoxy-D-glucose + H+ + NADH  (cytosol)
   Genes: WP_000643332.1 or WP_000667059.1
2. CDP-4-dehydro-3,6-dideoxy-D-glucose:NADP+ 3-oxydoreductase
   CDP-4-dehydro-3-6-dideoxy-D-glucose + H2O + NADP+ <-> CDP-4-dehydro-6-deoxy-D-glucose + H+ + NADPH  (cytosol)
   Genes: WP_000667059.1 or WP_000643332.1
Subsystem: Polyketide sugar unit biosynthesis

1. 2,3-Dimethylmalate pyruvate-lyase
   2,3-Dimethylmalate <-> Propionate + Pyruvate  (cytosol)
   Genes: WP_000640002.1
Subsystem: Nicotine degradation

1. (Gibberellin-9),2-oxoglutarate:oxygen oxidoreductase (3beta-hydroxylating)
   2-Oxoglutarate + Gibberellin A9 + O2 <-> CO2 + Gibberellin A4 + Succinate  (cytosol)
   Genes: WP_000004036.1
2. (Gibberellin-20),2-oxoglutarate:oxygen oxidoreductase (3beta-hydroxylating)
   2-Oxoglutarate + Gibberellin 20 + O2 -> CO2 + Gibberellin 1 + Succinate  (cytosol)
   Genes: WP_000004036.1
Subsystem: Diterpenoid biosynthesis

1. B-galactosidase (Lactulose)
   H2O + Lactulose -> D-Fructose + D-Galactose  (cytosol)
   Genes: 550676.3.1133_12.peg
Subsystem: Heparan sulfate degradation

1. glutamyl-tRNA reductase, EC 1.2.1.70
   L-Glutamyl-tRNA(Glu) + H+ + NADPH -> L-Glutamate 1-semialdehyde + NADP+ + tRNA (Glu)  (cytosol)
   Genes: WP_001307737.1 or ECDG_RS17660
2. Glutamyl-tRNA synthetase, EC 6.1.1.17
   ATP + L-glutamate + tRNA (Glu) -> AMP + L-Glutamyl-tRNA(Glu) + Diphosphate  (cytosol)
   Genes: ECDG_RS11890
Subsystem: tRNA Charging

1. Beta-Galactosidase, EC 3.2.1.23
   gibberellin A1(1-) + H2O -> GA2 + D-Galactose  (cytosol)
   Genes: ECDG_RS22070
Subsystem: Glycosphingolipid metabolism

1. Glutathione Peroxidase, EC 1.11.1.9
   5(S)-HPETE(1-) + 2 Reduced glutathione -> 5(S)-HETE + Oxidized glutathione + H2O  (cytosol)
   Genes: ECDG_RS15100 or WP_001154187.1
Subsystem: Arachidonic acid metabolism

1. Propanoyl Coenzyme A C-Acyltransferase cytosolic
   3a,7a-Dihydroxy-5b-24-oxocholestanoyl-CoA + CoA -> chenodeoxycholoyl coenzyme a + Propanoyl-CoA  (cytosol)
   Genes: ECDG_RS22080 or WP_024180013.1
2. Alcohol Dehydrogenase Bile Acid Biosynthesis
   NAD+ + 5beta-cholestane-3alpha,7alpha,26-triol <-> H+ + NADH + 3alpha,7alpha-dihydroxy-5beta-cholestan-26-al  (cytosol)
   Genes: WP_001058802.1 or ECDG_RS01705 or ECDG_RS16060 or ECDG_RS22155 or ECDG_RS05270 or WP_000645209.1 or ECDG_RS17520
Subsystem: Bile acid synthesis

1. [Protein]-L-serine epimerase
   Protein serine <-> [Protein]-D-serine  (cytosol)
   Genes: ECDG_RS03115 or WP_000201819.1
2. ATP:protein-L-histidine N(pi)-phosphotransferase
   ATP + Protein histidine -> ADP + H+ + Protein N-pros-phosphohistidine  (cytosol)
   Genes: ECDG_RS07625 or WP_000095707.1 or ECDG_RS12320
Subsystem: Histone phosphorylation

1. cis-2-Methyl-5-isopropylhexa-2,5-dienal dehydrogenase
   cis-2-Methyl-5-isopropylhexa-2,5-dienal + H2O + NAD+ <-> cis-2-Methyl-5-isopropylhexa-2,5-dienoic acid + 2 H+ + NADH  (cytosol)
   Genes: ECDG_RS06230 or WP_000799958.1
2. trans-2-Methyl-5-isopropylhexa-2,5-dienal dehydrogenase
   H2O + NAD+ + trans-2-Methyl-5-isopropylhexa-2,5-dienal <-> 2 H+ + NADH + trans-2-Methyl-5-isopropylhexa-2,5-dienoic acid  (cytosol)
   Genes: ECDG_RS06230 or WP_000799958.1
Subsystem: Limonene and pinene degradation

1. Spore photoproduct lyase (EC 4.1.99.-)
   2-Methylnaphthalene + Fumarate -> Naphthyl-2-methyl-succinic acid  (cytosol)
   Genes: WP_001076997.1
2. Acetyl-CoA:acetoacetyl-CoA transferase, alpha subunit (EC 2.8.3.8), EC 2.8.3.-
   Naphthyl-2-methyl-succinic acid + Succinyl-CoA <-> Naphthyl-2-methyl-succinyl-CoA + Succinate  (cytosol)
   Genes: ECDG_RS15200 and ECDG_RS15200
Subsystem: Naphthalene degradation

1. Ornithine racemase
   Ornithine <-> D-ornithinium(1+)  (cytosol)
   Genes: ECDG_RS12115 or ECDG_RS03915
Subsystem: D-Arginine and D-ornithine metabolism

1. (Z)-phenylacetaldehyde-oxime hydro-lyase
   (Z)-Phenylacetaldehyde oxime <-> Benzyl cyanide + H2O  (cytosol)
   Genes: ECDG_RS02725 or ECDG_RS0123315 or WP_000197840.1
Subsystem: Cyanoamino acid metabolism

1. (R)-Pantetheine Amidohydrolase, EC 3.5.1.92
   H2O + pantetheine -> cysteaminium + (R)-Pantothenate  (cytosol)
   Genes: WP_000368506.1 or ECDG_RS14945
2. ATP:Pantothenate 4-Phosphotransferase, EC 2.7.1.33
   N-[(R)-pantothenoyl]-L-cysteinate + ATP <-> N-((R)-4-Phosphopantothenoyl)-L-cysteine + ADP + H+  (cytosol)
   Genes: ECDG_RS03100
Subsystem: CoA catabolism

1. RE1944, EC 2.3.1.65
   ATP + Lipoate <-> lipoyl-AMP(1-) + Diphosphate  (cytosol)
   Genes: ECDG_RS01235 or ECDG_RS01230
Subsystem: Lipoate metabolism

1. (R)-reticuline:NADP+ oxidoreductase
   1,2-Dehydroreticulinium + NADPH <-> NADP+ + (R)-Reticuline  (cytosol)
   Genes: ECDG_RS05695
2. S-Adenosyl-L-methionine:unsaturated-phospholipid methyltransferase
   S-Adenosyl-L-methionine + Phospholipid olefinic fatty acid <-> S-Adenosyl-L-homocysteine + H+ + Phospholipid methylene fatty acid  (cytosol)
   Genes: ECDG_RS03970
Subsystem: Isoquinoline alkaloid biosynthesis

1. Sedoheptulose 1,7-bisphosphate 1-phosphohydrolase
   H2O + Sedoheptulose 1,7-bisphosphate -> phosphate + Sedoheptulose 7-phosphate  (cytosol)
   Genes: ECDG_RS13675
Subsystem: Carbon fixation in photosynthetic organisms

1. Se-Adenosylselenohomocysteine Hydrolase, EC 3.3.1.1
   H2O + Se-Adenosylselenohomocysteine -> Adenosine + Selenohomocysteine  (cytosol)
   Genes: WP_001007133.1
2. Selenophosphate Synthase, EC 2.7.9.3
   ATP + H2O + Selenide -> AMP + phosphate + Selenophosphate  (cytosol)
   Genes: ECDG_RS14845 or (WP_000371928.1 or WP_001307835.1)
Subsystem: Selenoamino acid metabolism